Model Exported from COBRA Toolbox (emilpaulitz/PCM): MetaCyc:adenosine ribonucleotides de novo biosynthesis
Organism: an organism or community that the file does not name
5 reactions and 4 genes.

- Aspartate + Inosine 5-Monophosphate + Guanosine triphosphate + 2.22672 prot_G00880 => Orthophosphate + 2 H+, proton + adenylo-succinate + Guanosine diphosphate in the chloroplast. IMP_L-Aspartate ligase (EC 6.3.4.4), encoded by ATJea_3G52910.
- adenylo-succinate + 1.83415 prot_G00377 => Adenosine 5-monophosphate + Fumarate in the chloroplast. N6-(1,2-dicarboxyethyl)AMP AMP-lyase (fumarate-forming) (EC 4.3.2.2), encoded by ATJea_1G41430.
- Adenosine 5-monophosphate + Adenosine 5-triphosphate + 0.0174127 prot_G01524 => 2 Adenosine 5-diphosphate in the chloroplast. ATP:AMP phosphotransferase (EC 2.7.4.3), encoded by ATJea_5G35650.
- 2 Adenosine 5-diphosphate + 0.0174127 prot_G01524 => Adenosine 5-monophosphate + Adenosine 5-triphosphate in the chloroplast. ATP:AMP phosphotransferase (reversible) (EC 2.7.4.3), encoded by ATJea_5G35650.
- adenylo-succinate + 1.85519 prot_G01157 => Adenosine 5-monophosphate + Fumarate in the chloroplast. N6-(1,2-dicarboxyethyl)AMP AMP-lyase (fumarate-forming) (EC 4.3.2.2), encoded by ATJea_4G25610.